One subsystem of 204.182 (emmamglass/ProbioticsAndWomensHealth), a genome-scale metabolic model of Campylobacter showae: 19 reactions and 20 genes.
The model file names no subsystems; reactions are grouped by the subsystem or pathway that their identifiers have in BiGG, VMH, KEGG or MetaCyc, so a group may be only a fragment of its pathway.
Identifiers like crx:CRECT_1710 are KEGG genes, often of other species, which seem to stand in for this genome's matching genes.

- Sedoheptulose7-phosphate ⇌ D-Glycero-D-manno-heptose7-phosphate in the cytosol. sedoheptulose 7-phosphate isomerase (EC 5.3.1.28), encoded by crx:CRECT_1710.
- ATP + D-Glycero-D-manno-heptose7-phosphate ⇌ ADP + H+ + D-Glycero-D-manno-heptose1-7-bisphosphate in the cytosol. D-glycero-D-manno-heptose 7-phosphate kinase (EC 2.7.1.167), encoded by crx:CRECT_1711.
- D-Glycero-D-manno-heptose1-7-bisphosphate + H2O ⇌ D-Glycero-D-manno-heptose1-phosphate + Phosphate in the cytosol. D-Glycero-Beta-D-Manno-Heptose 1,7-Bisphosphate 7-Phosphohydrolase (EC 3.1.3.82), encoded by crx:CRECT_1713.
- ATP + D-Glycero-D-manno-heptose1-phosphate → ADP-D-glycero-D-manno-heptose + PPi in the cytosol. D-glycero-D-manno-hepose 1-phosphate adenyltransferase (EC 2.7.7.70), encoded by crx:CRECT_1711.
- ADP-D-glycero-D-manno-heptose ⇌ ADP-L-glycero-D-manno-heptose in the cytosol. ADP-D-glycero-D-manno-heptose 6-epimerase (EC 5.1.3.20), encoded by crx:CRECT_1712.
- Sedoheptulose7-phosphate ⇌ (5R)-5-[(1R)-1-hydroxy-2-(phosphonatooxy)ethyl]-alpha-D-lyxopyranose in the cytosol. D-glycero-alpha-D-manno-heptose 7-phosphate aldose-ketose-isomerase (EC 5.3.1.28), encoded by crx:CRECT_1710.
- H2O + Phosphoenolpyruvate + D-Arabinose5-phosphate → 3-Deoxy-D-manno-octulosonate8-phosphate + Phosphate in the cytosol. 2-Dehydro-3-deoxy-D-octonate-8-phosphate (EC 2.5.1.55, 4.1.2.16), encoded by ccoc:CCON33237_0373.
- H2O + 3-Deoxy-D-manno-octulosonate8-phosphate → Phosphate + KDO in the cytosol. 3-Deoxy-Manno-Octulosonate-8-Phosphatase (EC 3.1.3.45), encoded by crx:CRECT_1583.
- KDO + CTP → CMP-KDO + PPi + H+ in the cytosol. CTP:3-deoxy-D-manno-octulosonate cytidylyltransferase (EC 2.7.7.38), encoded by lyj:FKV23_08795 or crx:CRECT_1398.
- CMP-KDO + KDO-lipid IV(A) ⇌ kdo2-lipid iva + CMP + H+ in the cytosol. Cmp-3-Deoxy-D-Manno-Oct-2-Ulosonate:(Kdo)-Lipid Iva 3-Deoxy-D-Manno-Oct-2-Ulosonate Transferase (EC 2.4.99.13), encoded by crx:CRECT_1504 or hhl:Halha_2401 or aasc:A4S02_03790 or hor:Hore_18890.
- kdo2-lipid iva + Dodecanoyl-ACP ⇌ Lauroyl-KDO2-lipid IV(A) + ACP in the cytosol. LAUROYLACYLTRAN-RXN (EC 2.3.1.-, 2.3.1.241), encoded by crx:CRECT_1693.
- UDP-N-acetylglucosamine + H+ + HMA ⇌ UDP-3-O-(beta-hydroxymyristoyl)-N-acetylglucosamine + ACP in the cytosol. (R)-3-Hydroxytetradecanoly-[Acyl-Carrier-Protein]:Udp-N-Acetyl-Glucosamine 3-O-(3-Hydroxytetradecanoyl)Transferase (EC 2.3.1.129), encoded by crx:CRECT_2115.
- UDP-3-O-(beta-hydroxymyristoyl)-N-acetylglucosamine + H2O ⇌ UDP-3-O-(beta-hydroxymyristoyl)-D-glucosamine + Acetate in the cytosol. LpxC deacetylase (EC 3.5.1.108), encoded by bhd:BHYOB78_09730 or crx:CRECT_1967.
- UDP-2,3-bis(3-hydroxytetradecanoyl)glucosamine + ACP ⇌ UDP-3-O-(beta-hydroxymyristoyl)-D-glucosamine + HMA in the cytosol. (3R)-3-Hydroxymyristoyl-[Acyl-Carrier Protein]:Udp-3-O-[(3R)-3-Hydroxymyristoyl]-Alpha-D-Glucosamine N-Acetyltransferase (EC 2.3.1.191), encoded by crx:CRECT_1153.
- Lipid IV(A) + CMP-KDO ⇌ KDO-lipid IV(A) + CMP + H+ in the cytosol. Cmp-3-Deoxy-D-Manno-Oct-2-Ulosonate:Lipid Iva 3-Deoxy-D-Manno-Oct-2-Ulosonate Transferase (EC 2.4.99.12), encoded by crx:CRECT_1504 or hhl:Halha_2401 or aasc:A4S02_03790 or hor:Hore_18890.
- (5R)-5-[(1R)-1-hydroxy-2-(phosphonatooxy)ethyl]-1-O-phosphonato-alpha-D-lyxopyranose + H2O ⇌ 1-O-phosphonato-D-glycero-alpha-D-manno-heptopyranose + Phosphate in the cytosol. D-Glycero-Alpha-D-Manno-Heptose 1,7-Bisphosphate 7-Phosphohydrolase (EC 3.1.3.83), encoded by crx:CRECT_1713.
- H2O + UDP-2,3-bis(3-hydroxytetradecanoyl)glucosamine → 2 H+ + UMP + Lipid X in the cytosol. Udp-2,3-Diacylglucosamine Pyrophosphatase (EC 3.6.1.54), encoded by crx:CRECT_2096.
- UDP-2,3-bis(3-hydroxytetradecanoyl)glucosamine + Lipid X ⇌ Lipid A disaccharide + UDP in the cytosol. Udp-2,3-Bis(3-Hydroxytetradecanoyl)Glucosamine:2,3-Bis-(3-Hydroxytetradecanoyl)-Alpha-D-Glucosaminyl-1-Phosphate 2,3-Bis(3-Hydroxytetradecanoyl)-Glucosaminyltransferase (EC 2.4.1.182), encoded by crx:CRECT_2099.
- Lipid A disaccharide + ATP ⇌ ADP + H+ + Lipid IV(A) in the cytosol. Lipid-A 4'-Kinase (EC 2.7.1.130), encoded by crx:CRECT_1401.

Genes: crx:CRECT_1693, crx:CRECT_1710, crx:CRECT_1504, hhl:Halha_2401, aasc:A4S02_03790, hor:Hore_18890, ccoc:CCON33237_0373, crx:CRECT_1713, crx:CRECT_1711, lyj:FKV23_08795, crx:CRECT_1398, bhd:BHYOB78_09730, crx:CRECT_1967, crx:CRECT_1583, crx:CRECT_1401, crx:CRECT_2115, crx:CRECT_1712, crx:CRECT_2099, crx:CRECT_2096, crx:CRECT_1153

Subsystem: Lipopolysaccharide biosynthesis